AGORA2 Enterococcus faecium UAA407: Phenylalanine metabolism
Organism: Enterococcus faecium UAA407
11 reactions and 13 genes.

1. 3-deoxy-D-arabino-heptulosonate 7-phosphate synthetase, EC 4.1.2.15
   D-Erythrose 4-phosphate + Water + Phosphoenolpyruvate => 2-Dehydro-3-deoxy-D-arabino-heptonate 7-phosphate + hydrogenphosphate  (cytosol)
   Genes: unknown genes and UIS_RS14160

2. 3-dehydroquinate synthase, EC 4.2.3.4
   2-Dehydro-3-deoxy-D-arabino-heptonate 7-phosphate => 3-Dehydroquinate + hydrogenphosphate  (cytosol)
   Genes: UIS_RS14165

3. 3-dehydroquinate dehydratase, irreversible, EC 4.2.1.10
   3-Dehydroquinate => 3-Dehydroshikimate + Water  (cytosol)
   Genes: UIS_RS13380

4. shikimate dehydrogenase, EC 1.1.1.25
   3-Dehydroshikimate + proton + Nicotinamide adenine dinucleotide phosphate - reduced <=> Nicotinamide adenine dinucleotide phosphate + Shikimate  (cytosol)
   Genes: UIS_RS15505

5. shikimate kinase, EC 2.7.1.71
   ATP + Shikimate => ADP + proton + Shikimate 5-phosphate  (cytosol)
   Genes: 1158636.3.1743_1.peg

6. 3-phosphoshikimate 1-carboxyvinyltransferase, EC 2.5.1.19
   Phosphoenolpyruvate + Shikimate 5-phosphate <=> 5-O-(1-Carboxyvinyl)-3-phosphoshikimate + hydrogenphosphate  (cytosol)
   Genes: 1158636.3.1742_6.peg

7. chorismate synthase, EC 4.2.3.5
   5-O-(1-Carboxyvinyl)-3-phosphoshikimate => chorismate + hydrogenphosphate  (cytosol)
   Genes: 1158636.3.1740_9.peg

8. chorismate mutase, EC 5.4.99.5
   chorismate => Prephenate  (cytosol)
   Genes: 1158636.3.176_10.peg

9. L-arogenate:2-oxoglutarate aminotransferase, EC 2.6.1.57
   L-Arogenate + Oxaloacetate <=> L-aspartate + Prephenate  (cytosol)
   Genes: 1158636.3.1184_21.peg or 1158636.3.664_21.peg or 1158636.3.865_21.peg or 1158636.3.999_21.peg

10. prephenate dehydratase, EC 4.2.1.51
   proton + Prephenate => Carbon dioxide + Water + keto-phenylpyruvate  (cytosol)
   Genes: 1158636.3.1744_13.peg

11. Phenylalanine Transaminase, EC 2.6.1.1, 2.6.1.42, 2.6.1.5, 2.6.1.57, 2.6.1.58, 2.6.1.9
   2-Oxoglutarate + L-phenylalanine <=> L-glutamate + keto-phenylpyruvate  (cytosol)
   Genes: 1158636.3.1184_21.peg or 1158636.3.664_21.peg or 1158636.3.865_21.peg or 1158636.3.999_21.peg